One subsystem of AGORA2 Acinetobacter baumannii WM99c, a genome-scale metabolic model of Acinetobacter baumannii WM99c, version 2.01: 21 reactions and 27 genes.

- L-aspartate + ATP → 4-Phospho-L-aspartate + ADP in the cytosol. aspartate kinase, irreversible, encoded by 945555.3.632.peg.
- L-Aspartate 4-semialdehyde + NADP+ + phosphate ⇌ 4-Phospho-L-aspartate + H+ + NADPH in the cytosol. aspartate-semialdehyde dehydrogenase (EC 1.2.1.11), encoded by 945555.3.1798_2.peg.
- Choline + NAD+ → betaine aldehyde + H+ + NADH in the cytosol. choline dehydrogenase (EC 1.1.1.-, 1.1.1.1), encoded by ABWM_RS0100070.
- betaine aldehyde + H2O + NAD+ → glycine betaine + 2 H+ + NADH in the cytosol. betaine-aldehyde dehydrogenase (EC 1.2.1.8), encoded by ABWM_RS0117760.
- betaine aldehyde + H2O + NADP+ → glycine betaine + 2 H+ + NADPH in the cytosol. betaine-aldehyde dehydrogenase (EC 1.2.1.8), encoded by ABWM_RS0117760.
- O2 + D-proline → 1-pyrroline-2-carboxylate + Hydrogen peroxide + H+ in the cytosol. pro-D[c]:oxygen oxidoreductase (deaminating) (EC 1.4.3.3), encoded by ABWM_RS0119450.
- H+ + 3-hydroxypyruvate + NADH ⇌ D-glycerate + NAD+ in the cytosol. glycerate dehydrogenase (EC 1.1.1.29), encoded by ABWM_RS0117205.
- H+ + 3-hydroxypyruvate + NADPH ⇌ D-glycerate + NADP+ in the cytosol. Glycerate dehydrogenase (NADP) (EC 1.1.1.79, 1.1.1.81), encoded by ABWM_RS0117205.
- L-homoserine + NAD+ ⇌ L-Aspartate 4-semialdehyde + H+ + NADH in the cytosol. homoserine dehydrogenase (NADH) (EC 1.1.1.3), encoded by 945555.3.3068.peg or 945555.3.925.peg.
- L-homoserine + NADP+ ⇌ L-Aspartate 4-semialdehyde + H+ + NADPH in the cytosol. homoserine dehydrogenase (NADPH) (EC 1.1.1.3), encoded by 945555.3.3068.peg or 945555.3.925.peg.
- ATP + L-homoserine → ADP + H+ + O-phosphonato-L-homoserine(2-) in the cytosol. homoserine kinase (EC 2.7.1.39), encoded by 945555.3.2945_6.peg.
- H2O + O-phosphonato-L-homoserine(2-) → phosphate + L-threonine in the cytosol. Threonine Synthase (EC 4.2.3.1), encoded by 945555.3.3069.peg.
- L-threonine → 2-Oxobutanoate + Ammonium in the cytosol. L-Threonine Deaminase (EC 4.3.1.19), encoded by 945555.3.1924_2.peg or 945555.3.1925_2.peg or 945555.3.3205_3.peg or 945555.3.3485_2.peg.
- 3-Phospho-D-glycerate + NAD+ ⇌ 3-phosphonatooxypyruvate(3-) + H+ + NADH in the cytosol. 3-Phospho-D-glycerateNAD+ 2-oxidoreductase (EC 1.1.1.95), encoded by 945555.3.3018.peg.
- 3-phosphonatooxypyruvate(3-) + L-glutamate → 2-Oxoglutarate + O-Phospho-L-serine in the cytosol. Phosphoserine Transaminase (EC 2.6.1.52), encoded by 945555.3.97_2.peg.
- H2O + O-Phospho-L-serine → phosphate + L-serine in the cytosol. Phosphoserine Phosphatase (L-Serine) (EC 3.1.3.3), encoded by 945555.3.1781_4.peg or 945555.3.1919_4.peg or 945555.3.2231_4.peg or 945555.3.2640_4.peg or 945555.3.3467_4.peg.
- L-serine + 5,6,7,8-Tetrahydrofolate ⇌ Glycine + H2O + 5,10-Methylenetetrahydrofolate in the cytosol. Glycine Hydroxymethyltransferase, Reversible (EC 2.1.2.1), encoded by 945555.3.1447.peg.
- Glycine + H+ + Lipoylprotein → S-Aminomethyldihydrolipoylprotein + CO2 in the cytosol. glycine-cleavage complex (EC 1.4.4.2), encoded by ABWM_RS0114845 or ABWM_RS0118450.
- S-Aminomethyldihydrolipoylprotein + 5,6,7,8-Tetrahydrofolate → Dihydrolipolprotein + 5,10-Methylenetetrahydrofolate + Ammonium in the cytosol. glycine cleavage complex (EC 2.1.2.10), encoded by unknown gene and ABWM_RS0116745.
- Dihydrolipolprotein + NAD+ → H+ + Lipoylprotein + NADH in the cytosol. glycine-cleavage complex (EC 1.8.1.4), encoded by ABWM_RS0100035 or ((ABWM_RS0114845 or ABWM_RS0118450) and ABWM_RS0116745) or (ABWM_RS0116745 and unknown genes.
- D-serine → Ammonium + Pyruvate in the cytosol. d_Serine deaminase (EC 4.3.1.18), encoded by ABWM_RS0112215.

Genes: 945555.3.1798_2.peg, 945555.3.632.peg, ABWM_RS0117760, ABWM_RS0100070, ABWM_RS0119450, ABWM_RS0114845, ABWM_RS0118450, ABWM_RS0116745, ABWM_RS0100035, 945555.3.1447.peg, ABWM_RS0117205, 945555.3.3068.peg, 945555.3.925.peg, 945555.3.2945_6.peg, 945555.3.3018.peg, 945555.3.97_2.peg, 945555.3.1781_4.peg, 945555.3.1919_4.peg, 945555.3.2231_4.peg, 945555.3.2640_4.peg, 945555.3.3467_4.peg, ABWM_RS0112215, 945555.3.1924_2.peg, 945555.3.1925_2.peg, 945555.3.3205_3.peg, 945555.3.3485_2.peg, 945555.3.3069.peg

Subsystem: Glycine, serine, alanine, and threonine metabolism